Path2Models BMID000000142216: Caffeine metabolism
Organism: Streptomyces davawensis JCM 4913
1 reaction and 1 gene.
The model assigns no subsystems; reactions are grouped by the KEGG pathway of their KEGG reaction, so a group may be only a fragment of its pathway. Arrows are two-way because the pipeline did not curate directions.

reaction | equation | compartment | EC | gene rule | PMID
MNXR60597_i: R07981 | 2 H2O + 1,3,7-trimethyluric acid + dioxygen <=> CO(2) + hydrogen peroxide + 3,6,8-Trimethylallantoin | intracellular | 1.7.3.3 | BN159_2098 | -